PHAs Metabolism in an organism or community that the file does not name
Subsystem of bin_24_unicycler (gzampieri/coco_paper), a genome-scale metabolic model of an organism or community that the file does not name. It holds 4 reactions.
The model file names no subsystems; reactions are grouped by the subsystem or pathway that their identifiers have in BiGG, VMH, KEGG or MetaCyc, so a group may be only a fragment of its pathway.

1. 3 Hydroxyacyl ACPCoA Transacylase (3HAACOAT120)
   (R)-3-Hydroxydodecanoyl-[acyl-carrier protein] + CoA <-> Acyl carrier protein + (R)-3-Hydroxydodecanoyl-CoA  (cytosol)

2. 3 Hydroxyacyl ACPCoA Transacylase (3HAACOAT60)
   (R)-3-Hydroxyhexanoyl-[acyl-carrier protein] + CoA <-> Acyl carrier protein + (R)-Hydroxyhexanoyl-CoA  (cytosol)

3. 3R  3 Hydroxyacyl CoANADP oxidoreductase (RHACOAR60), EC 1.1.1.36
   3-Oxohexanoyl-CoA + H+ + NADPH <-> NADP+ + (R)-Hydroxyhexanoyl-CoA  (cytosol)

4. R  Hydroxyacyl CoANADP oxidoreductase (RHACOAR120)
   3-Oxododecanoyl-CoA + H+ + NADPH <-> NADP+ + (R)-3-Hydroxydodecanoyl-CoA  (cytosol)